ModelinRefCondition_fad_c (bgoli/cbmpy-dev): Photosynthesis
Organism: an organism or community that the file does not name
11 reactions.
The model file names no subsystems; reactions are grouped by the subsystem or pathway that their identifiers have in BiGG, VMH, KEGG or MetaCyc, so a group may be only a fragment of its pathway.

- H+ + 0.5 O2 + NADPH -> H2O + NADP+ in the cytosol. Mehler reaction (EC 1.6.3.2), no gene assigned.
- 2 Ferrocytochrome c6 [thylakoid lumen] + 2 Oxidized ferredoxin [cytosol] + 2 Photon [cytosol] -> 2 Ferricytochrome c6 [thylakoid lumen] + 2 Reduced ferredoxin [cytosol]. photosystem I (ferrocytochrome), no gene assigned.
- H+ + NADP+ + 2 Reduced ferredoxin <-> NADPH + 2 Oxidized ferredoxin in the cytosol. ferredoxin---NADP+ reductase (EC 1.18.1.2), no gene assigned.
- 2 Plastocyanin(Cu+) [thylakoid lumen] + 2 Oxidized ferredoxin [cytosol] + 2 Photon [cytosol] -> 2 Plastocyanin(Cu2+) [thylakoid lumen] + 2 Reduced ferredoxin [cytosol]. photosystem I (plastocyanin), no gene assigned.
- 2 H+ [cytosol] + Plastoquinone [thylakoid lumen] + 2 Reduced ferredoxin [cytosol] -> Plastoquinol [thylakoid lumen] + 2 Oxidized ferredoxin [cytosol]. Cyclic Electron Flow, no gene assigned.
- Plastoquinol + 0.5 O2 -> Plastoquinone + H2O in the thylakoid lumen. cytochrome oxidase bd (plastocianine-8_ 2 protons) (lumen), no gene assigned.
- 2 H+ [cytosol] + Plastoquinone [thylakoid lumen] + H2O [thylakoid lumen] + 2 Photon [cytosol] -> 2 H+ [thylakoid lumen] + Plastoquinol [thylakoid lumen] + 0.5 O2 [thylakoid lumen]. photosystem II, no gene assigned.
- 2 H+ [cytosol] + Plastoquinol [thylakoid lumen] + 2 Plastocyanin(Cu2+) [thylakoid lumen] -> 4 H+ [thylakoid lumen] + Plastoquinone [thylakoid lumen] + 2 Plastocyanin(Cu+) [thylakoid lumen]. cytochrome b6/f complex, no gene assigned.
- 4 H+ [cytosol] + 2 Plastocyanin(Cu+) [thylakoid lumen] + 0.5 O2 [thylakoid lumen] -> 2 H+ [thylakoid lumen] + 2 Plastocyanin(Cu2+) [thylakoid lumen] + H2O [thylakoid lumen]. cytochrome c oxidase, synechocystis (2 protons), no gene assigned.
- 2 H+ [cytosol] + 2 Ferricytochrome c6 [thylakoid lumen] + Plastoquinol [thylakoid lumen] -> 4 H+ [thylakoid lumen] + 2 Ferrocytochrome c6 [thylakoid lumen] + Plastoquinone [thylakoid lumen]. cytochrome b6/f complex, no gene assigned.
- 4 H+ [cytosol] + 2 Ferrocytochrome c6 [thylakoid lumen] + 0.5 O2 [thylakoid lumen] -> 2 H+ [thylakoid lumen] + 2 Ferricytochrome c6 [thylakoid lumen] + H2O [thylakoid lumen]. cytochrome c oxidase, synechocystis (2 protons), no gene assigned.